A KEGG organism pathway
Organism: Sphingopyxis sp. 113P3 (Prokaryotes > Bacteria > Alphaproteobacteria > Sphingopyxis)
The steps and any description are KEGG's general ones. This genome's genes are matched to them by orthology.

Reaction sequence 1 (genes listed for only part of it):
(1) Geranylgeranyl diphosphate => Prephytoene diphosphate. 2 Geranylgeranyl diphosphate <=> Diphosphate + Prephytoene diphosphate (R02065, EC 2.5.1.32). Catalysed by 15-cis-phytoene synthase: LH20_01385.
(2) Prephytoene diphosphate => 15-cis-Phytoene. Prephytoene diphosphate <=> Diphosphate + 15-cis-Phytoene (R04218, EC 2.5.1.32). Catalysed by 15-cis-phytoene synthase: LH20_01385.
(3) 15-cis-Phytoene => 15,9'-dicis-Phytofluene. Reaction R09653. No gene is listed for this step.
(4) 15,9'-dicis-Phytofluene => 9,15,9'-tricis-zeta-Carotene. Reaction R09654. No gene is listed for this step.
(5) 9,15,9'-tricis-zeta-Carotene => 9,9'-dicis-zeta-Carotene. Reaction R09655. No gene is listed for this step.
(6) 9,9'-dicis-zeta-Carotene => 7,9,9'-tricis-Neurosporene. Reaction R09656. No gene is listed for this step.
(7) 7,9,9'-tricis-Neurosporene => 7,9,7',9'-tetracis-Lycopene. Reaction R09658. No gene is listed for this step.
(8) 7,9,7',9'-tetracis-Lycopene => Lycopene. Reaction R07512. No gene is listed for this step.
(9) From the product of step 2: 15-cis-Phytoene => all-trans-Phytofluene. 15-cis-Phytoene + Acceptor <=> all-trans-Phytofluene + Reduced acceptor (R09692, EC 1.3.99.28, 1.3.99.29, 1.3.99.31). Catalysed by phytoene desaturase: LH20_01375.
(10) all-trans-Phytofluene => all-trans-zeta-Carotene. all-trans-Phytofluene + Acceptor <=> all-trans-zeta-Carotene + Reduced acceptor (R04787, EC 1.3.99.28, 1.3.99.29, 1.3.99.31). Catalysed by phytoene desaturase: LH20_01375.
(11) all-trans-zeta-Carotene => all-trans-Neurosporene. all-trans-zeta-Carotene + Reduced acceptor + Oxygen <=> all-trans-Neurosporene + 2 H2O + Acceptor (R04798, EC 1.3.99.26, 1.3.99.28, 1.3.99.31). Catalysed by phytoene desaturase: LH20_01375.
(12) all-trans-Neurosporene => Lycopene. all-trans-Neurosporene + Reduced acceptor + Oxygen <=> Lycopene + Acceptor + 2 H2O (R04800, EC 1.3.99.26, 1.3.99.31). Catalysed by phytoene desaturase: LH20_01375.

Reaction sequence 2:
(1) Lycopene <=> gamma-Carotene (R05341, EC 5.5.1.19). Catalysed by lycopene beta-cyclase: LH20_01370.
(2) gamma-Carotene <=> beta-Carotene (R03824, EC 5.5.1.19). Catalysed by lycopene beta-cyclase: LH20_01370.
(3) beta-Carotene => beta-Cryptoxanthin. beta-Carotene + 2 Reduced ferredoxin + H+ + Oxygen <=> beta-Cryptoxanthin + 2 Oxidized ferredoxin + H2O (R07558, EC 1.14.15.24). Catalysed by beta-carotene 3-hydroxylase: LH20_13675.
(4) beta-Cryptoxanthin => Zeaxanthin. beta-Cryptoxanthin + 2 Reduced ferredoxin + H+ + Oxygen <=> Zeaxanthin + 2 Oxidized ferredoxin + H2O (R07559, EC 1.14.15.24). Catalysed by beta-carotene 3-hydroxylase: LH20_13675.

Reaction sequence 3 (genes listed for only part of it):
(1) Lycopene => delta-Carotene. Reaction R06963. No gene is listed for this step.
(2) delta-Carotene <=> alpha-Carotene (R06962, EC 5.5.1.19). Catalysed by lycopene beta-cyclase: LH20_01370.
(3) alpha-Carotene => Zeinoxanthin. alpha-Carotene + 2 Reduced ferredoxin + H+ + Oxygen <=> Zeinoxanthin + 2 Oxidized ferredoxin + H2O (R07530, EC 1.14.15.24). Catalysed by beta-carotene 3-hydroxylase: LH20_13675.
(4) Zeinoxanthin => Lutein. Reaction R07531. No gene is listed for this step.

Further reactions:
  Canthaxanthin => Phoenicoxanthin. Canthaxanthin + 2 Reduced ferredoxin + H+ + Oxygen <=> Phoenicoxanthin + 2 Oxidized ferredoxin + H2O (R07568, EC 1.14.15.24). Catalysed by beta-carotene 3-hydroxylase: LH20_13675.
  Phoenicoxanthin => Astaxanthin. Phoenicoxanthin + 2 Reduced ferredoxin + H+ + Oxygen <=> Astaxanthin + 2 Oxidized ferredoxin + H2O (R07572, EC 1.14.15.24). Catalysed by beta-carotene 3-hydroxylase: LH20_13675.
  Prephytoene diphosphate => 15-cis-Phytoene. Prephytoene diphosphate <=> all-trans-Phytoene + Diphosphate (R07270, EC 2.5.1.32). Catalysed by 15-cis-phytoene synthase: LH20_01385.
  all-trans-Neurosporene <=> beta-Zeacarotene (R04801, EC 5.5.1.19). Catalysed by lycopene beta-cyclase: LH20_01370.
  beta-Zeacarotene <=> 7,8-Dihydro-beta-carotene (R07856, EC 5.5.1.19). Catalysed by lycopene beta-cyclase: LH20_01370.
  alpha-Cryptoxanthin => Lutein. alpha-Cryptoxanthin + 2 Reduced ferredoxin + H+ + Oxygen <=> Lutein + 2 Oxidized ferredoxin + H2O (R07851, EC 1.14.15.24). Catalysed by beta-carotene 3-hydroxylase: LH20_13675.
  Echinenone => 3'-Hydroxyechinenone. Echinenone + 2 Reduced ferredoxin + H+ + Oxygen <=> 3'-Hydroxyechinenone + 2 Oxidized ferredoxin + H2O (R07561, EC 1.14.15.24). Catalysed by beta-carotene 3-hydroxylase: LH20_13675.
  3'-Hydroxyechinenone => Adonixanthin. 3'-Hydroxyechinenone + 2 Reduced ferredoxin + H+ + Oxygen <=> Adonixanthin + 2 Oxidized ferredoxin + H2O (R07569, EC 1.14.15.24). Catalysed by beta-carotene 3-hydroxylase: LH20_13675.
  Echinenone => 3-Hydroxyechinenone. Echinenone + 2 Reduced ferredoxin + H+ + Oxygen <=> 3-Hydroxyechinenone + 2 Oxidized ferredoxin + H2O (R07562, EC 1.14.15.24). Catalysed by beta-carotene 3-hydroxylase: LH20_13675.
  3-Hydroxyechinenone => Adonixanthin. 3-Hydroxyechinenone + 2 Reduced ferredoxin + H+ + Oxygen <=> Adonixanthin + 2 Oxidized ferredoxin + H2O (R07570, EC 1.14.15.24). Catalysed by beta-carotene 3-hydroxylase: LH20_13675.

The pathway described above: Carotenoid biosynthesis - Sphingopyxis sp. 113P3
KEGG pathway sphp00906
Class: Metabolism > Metabolism of terpenoids and polyketides

Modules complete in this genome:
  Lycopene biosynthesis, geranylgeranyl-PP => lycopene (M00097)
  Zeaxanthin biosynthesis, lycopene => beta-carotene => zeaxanthin (M01045)
